91892.16 (emmamglass/PATHGENN): Pantothenate and CoA biosynthesis
Organism: Legionella pneumophila subsp. fraseri
12 reactions and 11 genes.
The model file names no subsystems; reactions are grouped by the subsystem or pathway that their identifiers have in BiGG, VMH, KEGG or MetaCyc, so a group may be only a fragment of its pathway.
The model names genes by KEGG entries, such as rub:GBA63_11955. These are probably homologs, not this organism's own genes.

- 2 Pyruvate + H+ => ALCTT + CO2 in the cytosol. Acetolactate Synthase (EC 2.2.1.6), encoded by rub:GBA63_11955.
- H2O + 3-Methyl-2-oxobutanoate + 5-10-Methylenetetrahydrofolate <=> 2-Dehydropantoate + Tetrahydrofolate in the cytosol. 3-CH3-2-OXOBUTANOATE-OH-CH3-XFER-RXN (EC 2.1.2.11), encoded by lph:LPV_3005.
- apo-ACP + CoA <=> Adenosine 3-5-bisphosphate + ACP in the cytosol. CoA:apo-[acyl-carrier-protein] pantetheinephosphotransferase (EC 2.7.8.-, 2.7.8.7), encoded by lpn:lpg0784.
- Pantetheine + ATP <=> Phosphopantetheine + ADP + H+ in the cytosol. ATP:pantothenate 4'-phosphotransferase (EC 2.7.1.33, 2.7.1.34), encoded by lpf:lpl0943.
- H2O + Dephospho-CoA <=> Phosphopantetheine + AMP + 2 H+ in the cytosol. Dephospho-CoA nucleotidohydrolase (EC 3.6.1.9), encoded by pen:PSEEN1365 or salh:HMF8227_00523.
- ATP + Phosphopantetheine => PPi + Dephospho-CoA in the cytosol. Pantetheine-Phosphate Adenylyltransferase (EC 2.7.7.3), encoded by lpo:LPO_0621.
- Dephospho-CoA + ATP => ADP + CoA + H+ in the cytosol. Dephospho-Coa Kinase (EC 2.7.1.24), encoded by amyc:CU254_22845 or lpc:LPC_0882 or ntt:TAO_1727.
- N-Pantothenoylcysteine + ATP <=> ADP + H+ + (R)-4'-Phosphopantothenoyl-L-cysteine in the cytosol. ATP:pantothenate 4'-phosphotransferase (EC 2.7.1.33), encoded by lpf:lpl0943.
- (R)-4'-Phosphopantothenoyl-L-cysteine + H+ => CO2 + Phosphopantetheine in the cytosol. N-[(R)-4'-Phosphopantothenoyl]-L-cysteine carboxy-lyase (EC 4.1.1.36), encoded by lpa:lpa_03625.
- H2O [cytosol] + ATP [cytosol] + PAN [extracellular] => ADP [cytosol] + Phosphate [cytosol] + H+ [cytosol] + PAN [cytosol]. ATP:pantothenate 4-phosphotransferase, no gene assigned.
- ATP + PAN <=> ADP + H+ + 4-phosphopantothenate in the cytosol. ATP:pantothenate 4'-phosphotransferase (EC 2.7.1.33), encoded by lpf:lpl0943.
- 4-phosphopantothenate + CTP + L-Cysteine => PPi + CMP + 2 H+ + (R)-4'-Phosphopantothenoyl-L-cysteine in the cytosol. (R)-4'-Phosphopantothenate:L-Cysteine Ligase (EC 6.3.2.5), encoded by lpa:lpa_03625.